One subsystem of Path2Models BMID000000140292, a genome-scale metabolic model of Monodelphis domestica: 6 reactions and 5 genes.
The model assigns no subsystems; reactions are grouped by the KEGG pathway of their KEGG reaction, so a group may be only a fragment of its pathway. Arrows are two-way because the pipeline did not curate directions.

reaction | equation | compartment | EC | gene rule | PMID
L-Glutamate:ammonia ligase (ADP-forming) | H(+) + L-glutamine zwitterion + ADP + phosphate ⇌ NH4(+) + ATP + L-glutamate | intracellular | 6.3.1.2 | LOC100017907 or GLS or GLS2 | -
L-glutamate:NAD+ oxidoreductase (deaminating) | H2O + NAD(+) + L-glutamate ⇌ H(+) + NADH(2-) + NH4(+) + 2-oxoglutarate | intracellular | 1.4.1.2, 1.4.1.3, 1.4.1.4 | GLUD1 | -
L-Glutamate:NADP+ oxidoreductase (deaminating) | H2O + NADP(+) + L-glutamate ⇌ H(+) + NH4(+) + 2-oxoglutarate + NADPH | intracellular | 1.4.1.13, 1.4.1.2, 1.4.1.3, 1.4.1.4 | GLUD1 | -
L-glutamate:NAD+ oxidoreductase (transaminating) | H(+) + NADH(2-) + 2-oxoglutarate + L-glutamine zwitterion ⇌ NAD(+) + 2 L-glutamate | intracellular | 1.4.1.14 | GLUD1 | -
L-Glutamate:NADP+ oxidoreductase (transaminating) | H(+) + 2-oxoglutarate + L-glutamine zwitterion + NADPH ⇌ NADP(+) + 2 L-glutamate | intracellular | 1.4.1.13 | GLUD1 | -
Carbon-dioxide:ammonia ligase (ADP-forming,carbamate-phosphorylating) | 3 H(+) + carbamoyl phosphate(2-) + 2 ADP + phosphate ⇌ CO(2) + NH4(+) + H2O + 2 ATP | intracellular | 6.3.4.16 | CPS1 | -

Genes: GLUD1, LOC100017907, GLS, GLS2, CPS1

Subsystem: Nitrogen metabolism